1,3-dimethylbenzene degradation to 3-methylbenzoate in an organism or community that the file does not name
Subsystem of GCA_000024265.1 (dienerlab/2026_strain_course), a genome-scale metabolic model of an organism or community that the file does not name. It holds 9 reactions and 3 genes.

1. 4-hydroxybenzaldehyde:NAD+ oxidoreductase (rxn00957_c0), EC 1.2.1.28
   H2O + NAD + p-Hydroxybenzaldehyde ⇌ 2 H+ + NADH + 4-Hydroxybenzoate  (cytosol)
   Genes: CP001726_1_2473

2. Benzaldehyde:NAD+ oxidoreductase (rxn01032_c0), EC 1.2.1.29
   H2O + NAD + Benzaldehyde ⇌ 2 H+ + NADH + Benzoate  (cytosol)
   Genes: CP001726_1_1834 or CP001726_1_2473

3. Phenylethylalcohol:NAD+ oxidoreductase (rxn01902_c0), EC 1.1.1.1
   NAD + 2-phenylethanol ⇌ H+ + NADH + alpha-Tolualdehyde  (cytosol)
   Genes: CP001726_1_2472

4. 4-Hydroxyphenylethanol:NAD+ oxidoreductase (rxn02996_c0), EC 1.1.1.1
   NAD + Tyrosol ⇌ H+ + NADH + 4-Hydroxyphenylacetaldehyde  (cytosol)
   Genes: CP001726_1_2472

5. p-Methylbenzaldehyde:NADP+ oxidoreductase (rxn03601_c0), EC 1.2.1.7
   H2O + NADP + p-Tolualdehyde ⇌ 2 H+ + NADPH + Toluate  (cytosol)
   Genes: CP001726_1_2473

6. rxn03934 (rxn03934_c0), EC 1.2.1.7
   H2O + NADP + o-Tolualdehyde ⇌ 2 H+ + NADPH + o-Toluate  (cytosol)
   Genes: CP001726_1_2473

7. rxn03935 (rxn03935_c0), EC 1.2.1.7
   H2O + NADP + m-Tolualdehyde ⇌ 2 H+ + NADPH + m-toluate  (cytosol)
   Genes: CP001726_1_2473

8. Benzaldehyde dehydrogenase (rxn12781_c0), EC 1.2.1.7
   H2O + NAD + m-Tolualdehyde ⇌ 2 H+ + NADH + m-toluate  (cytosol)
   Genes: CP001726_1_2473

9. 3-hydroxybenzaldehyde:NAD+ oxidoreductase (rxn07482_c0), EC 1.2.1.28
   H2O + NAD + 3-Hydroxybenzaldehyde ⇌ 2 H+ + NADH + 3-Hydroxybenzoate  (cytosol)
   Genes: CP001726_1_2473

Genes: CP001726_1_2473, CP001726_1_1834, CP001726_1_2472